One subsystem of AGORA2 Cutibacterium acnes HL043PA2, a genome-scale metabolic model of Cutibacterium acnes HL043PA2, version 2.01: 5 reactions and 6 genes.

reaction | equation | compartment | EC | gene rule | PMID
beta-D-mannoside mannohydrolase | beta-D-Mannoside + Water ⇌ D-Mannose + ROH | cytosol | - | HMPREF9571_RS04430 or WP_002520480.1 | -
D-Glucoside glucohydrolase | D-Glucoside + Water ⇌ D-glucose + ROH | cytosol | 3.2.1.20, 3.2.1.22 | WP_002520480.1 or HMPREF9571_RS04430 | -
beta-L-galactose-1-phosphate phosphohydrolase | D-galactopyranose 1-phosphate + Water ⇌ L-Galactose + hydrogenphosphate | cytosol | - | WP_032496928.1 | -
D-Fuconate hydro-lyase | D-Fuconate ⇌ 2-Dehydro-3-deoxy-D-fuconate + Water | cytosol | - | WP_002519765.1 | -
D-Galactosyl-N-acetyl-D-galactosaminyl-(N-acetylneuraminyl)-D- galactosyl-D-glucosylceramide galactohydrolase | ganglioside GM1 + Water ⇌ N-Acetyl-D-galactosaminyl-1,4-beta-N-acetylneuraminyl-2,3-alpha-D- galactosyl-1,4-beta-D-glucosylceramide + D-Galactose | cytosol | - | WP_002516535.1 or HMPREF9571_RS08415 | -

Subsystem: N-glycan degradation